One subsystem of AGORA2 Streptococcus mutans TCI 191, a genome-scale metabolic model of Streptococcus mutans TCI 191, version 2.01: 7 reactions and 2 genes.

1. Ferrochelatase, Cytosol
   Fe2+ + Protoporphyrin → 2 H+ + Protoheme  (cytosol)
   Genes: K9I_RS0108940
   MetaNetX MNXR70157

2. glutamate-1-semialdehyde aminotransferase, EC 5.4.3.8
   L-Glutamate 1-semialdehyde ⇌ 5-Amino-4-oxopentanoate  (cytosol)
   MetaNetX MNXR2422

3. Porphobilinogen Synthase, EC 4.2.1.24
   2 5-Amino-4-oxopentanoate → 2 H2O + H+ + Porphobilinogen  (cytosol)
   Rhea 24067; KEGG R00036; MetaNetX MNXR103095

4. Hydroxymethylbilane Synthase, EC 2.5.1.61, 4.3.1.8
   H2O + 4 Porphobilinogen → Hydroxymethylbilane + 4 Ammonium  (cytosol)
   Rhea 13188; KEGG R00084; MetaNetX MNXR100658

5. Uroporphyrinogen-Iii Synthase, EC 4.2.1.75
   Hydroxymethylbilane → H2O + Uroporphyrinogen III  (cytosol)
   KEGG R03165; MetaNetX MNXR105139

6. Uroporphyrinogen Decarboxylase (Uroporphyrinogen Iii), EC 4.1.1.37
   4 H+ + Uroporphyrinogen III → 4 CO2 + Coproporphyrinogen III  (cytosol)
   KEGG R03197; MetaNetX MNXR105140

7. Coproporphyrinogen Oxidase (O2 Required), EC 1.3.3.3
   Coproporphyrinogen III + 2 H+ + O2 → 2 CO2 + 2 H2O + Protoporphyrinogen IX  (cytosol)
   Genes: K9I_RS0106075
   Rhea 18260; KEGG R03220; MetaNetX MNXR96880

Subsystem: Heme synthesis